Valine, leucine and isoleucine degradation in an organism or community that the file does not name
Subsystem of SRR9206140.asm1 (Gibbons-Lab/2021_microbiome_course_data), a genome-scale metabolic model of an organism or community that the file does not name. It holds 8 reactions and 10 genes.
The model file names no subsystems; reactions are grouped by the subsystem or pathway that their identifiers have in BiGG, VMH, KEGG or MetaCyc, so a group may be only a fragment of its pathway.

reaction | equation | compartment | EC | gene rule | PMID
ECOAH9ir: 2 Methylprop 2 enoyl CoA  2 Methylbut 2 enoyl CoA | Trans-2-Methylbut-2-enoyl-CoA + H2O → (S)-3-Hydroxy-2-methylbutyryl-CoA | cytosol | 4.2.1.17 | k141_45_58 | -
HACD9: 3 hydroxyacyl CoA dehydrogenase  2 Methylacetoacetyl CoA | (S)-3-Hydroxy-2-methylbutyryl-CoA + Nicotinamide adenine dinucleotide ⇌ 2-Methyl-3-acetoacetyl-CoA + H+ + Nicotinamide adenine dinucleotide - reduced | cytosol | 1.1.1.178, 1.1.1.35 | k141_112_80 | -
MACCOAT: 2-Methylacetyl-CoA thiolase | 2-Methyl-3-acetoacetyl-CoA + Coenzyme A → Acetyl-CoA + Propanoyl-CoA | cytosol | 2.3.1.16, 2.3.1.9 | - | -
MCCC: Methylcrotonoyl-CoA carboxylase | 3-Methylbut-2-enoyl-CoA + ATP + Bicarbonate → 3-Methylglutaconyl-CoA + ADP + H+ + Phosphate | cytosol | 6.4.1.4 | (k141_20_37 and k141_53_17) or (k141_53_17 and k141_58_101) | -
MGCH: Methylglutaconyl-CoA hydratase | 3-Methylglutaconyl-CoA + H2O ⇌ Hydroxymethylglutaryl CoA | cytosol | 4.2.1.18 | - | -
OIVD1r: 2-oxoisovalerate dehydrogenase (acylating; 4-methyl-2-oxopentaoate) | 4-Methyl-2-oxopentanoate + Coenzyme A + Nicotinamide adenine dinucleotide ⇌ CO2 + Isovaleryl-CoA + Nicotinamide adenine dinucleotide - reduced | cytosol | 1.2.1.25 | (k141_46_25 and k141_98_27) or (k141_92_17 and k141_98_27) or (k141_98_27 and k141_98_28) or (k141_137_27 and k141_98_27 and k141_98_28) or (k141_46_25 and k141_98_27 and k141_98_28) | -
OIVD2: 2-oxoisovalerate dehydrogenase (acylating; 3-methyl-2-oxobutanoate) | 3-Methyl-2-oxobutanoate + Coenzyme A + Nicotinamide adenine dinucleotide → CO2 + Isobutyryl-CoA + Nicotinamide adenine dinucleotide - reduced | cytosol | 1.2.1.25 | (k141_46_25 and k141_98_27) or (k141_92_17 and k141_98_27) or (k141_98_27 and k141_98_28) or (k141_137_27 and k141_98_27 and k141_98_28) or (k141_46_25 and k141_98_27 and k141_98_28) | -
OIVD3: 2-oxoisovalerate dehydrogenase (acylating; 3-methyl-2-oxopentanoate) | (S)-3-Methyl-2-oxopentanoate + Coenzyme A + Nicotinamide adenine dinucleotide → 2-Methylbutanoyl-CoA + CO2 + Nicotinamide adenine dinucleotide - reduced | cytosol | 1.2.1.25 | (k141_46_25 and k141_98_27) or (k141_92_17 and k141_98_27) or (k141_98_27 and k141_98_28) or (k141_137_27 and k141_98_27 and k141_98_28) or (k141_46_25 and k141_98_27 and k141_98_28) | -